One subsystem of RBA model of TFA model of The Consensus Genome-Scale Metabolic Model of Yeast (SchubertP/DeleteriousGenes), a genome-scale metabolic model of Saccharomyces cerevisiae S288C: 505 reactions and 32 genes (part 4 of 6).

reaction | equation | compartment | EC | gene rule | PMID
CL (1-16:1, 2-18:1, 3-16:0, 4-16:1) phospholipase (3-position), mitochondrial membrane | H2O [mitochondrial membrane] + cardiolipin (1-16:1, 2-18:1, 3-16:0, 4-16:1) [mitochondrial membrane] => H+ [mitochondrial membrane] + palmitate [mitochondrial membrane] + monolysocardiolipin (1-16:1, 2-18:1, 4-16:1) [mitochondrial membrane] + fwd efficiency r_2617_enzyme [cytoplasm] | several | 3.5.1.- | CLD1 [YGR110W] | 22345606
CL (1-18:1, 2-16:1, 3-16:0, 4-18:1) phospholipase (3-position), mitochondrial membrane | H2O [mitochondrial membrane] + cardiolipin (1-18:1, 2-16:1, 3-16:0, 4-18:1) [mitochondrial membrane] => H+ [mitochondrial membrane] + palmitate [mitochondrial membrane] + monolysocardiolipin (1-18:1, 2-16:1, 4-18:1) [mitochondrial membrane] + fwd efficiency r_2613_enzyme [cytoplasm] | several | 3.5.1.- | CLD1 [YGR110W] | 22345606
CL (1-16:1, 2-16:1, 3-16:0, 4-18:1) phospholipase (3-position), mitochondrial membrane | H2O [mitochondrial membrane] + cardiolipin (1-16:1, 2-16:1, 3-16:0, 4-18:1) [mitochondrial membrane] => H+ [mitochondrial membrane] + palmitate [mitochondrial membrane] + monolysocardiolipin (1-16:1, 2-16:1, 4-18:1) [mitochondrial membrane] + fwd efficiency r_2607_enzyme [cytoplasm] | several | 3.5.1.- | CLD1 [YGR110W] | 22345606
CL (1-18:1, 2-16:1, 3-18:0, 4-16:1) phospholipase (3-position), mitochondrial membrane | H2O [mitochondrial membrane] + cardiolipin (1-18:1, 2-16:1, 3-18:0, 4-16:1) [mitochondrial membrane] => H+ [mitochondrial membrane] + stearate [mitochondrial membrane] + monolysocardiolipin (1-18:1, 2-16:1, 4-16:1) [mitochondrial membrane] + fwd efficiency r_2612_enzyme [cytoplasm] | several | 3.5.1.- | CLD1 [YGR110W] | 22345606
CL (1-16:1, 2-16:1, 3-18:0, 4-16:1) phospholipase (3-position), mitochondrial membrane | H2O [mitochondrial membrane] + cardiolipin (1-16:1, 2-16:1, 3-18:0, 4-16:1) [mitochondrial membrane] => H+ [mitochondrial membrane] + stearate [mitochondrial membrane] + monolysocardiolipin (1-16:1, 2-16:1, 4-16:1) [mitochondrial membrane] + fwd efficiency r_2606_enzyme [cytoplasm] | several | 3.5.1.- | CLD1 [YGR110W] | 22345606
CL (1-18:1, 2-16:1, 3-16:0, 4-16:1) phospholipase (3-position), mitochondrial membrane | H2O [mitochondrial membrane] + cardiolipin (1-18:1, 2-16:1, 3-16:0, 4-16:1) [mitochondrial membrane] => H+ [mitochondrial membrane] + palmitate [mitochondrial membrane] + monolysocardiolipin (1-18:1, 2-16:1, 4-16:1) [mitochondrial membrane] + fwd efficiency r_2611_enzyme [cytoplasm] | several | 3.5.1.- | CLD1 [YGR110W] | 22345606
CL (1-16:1, 2-16:1, 3-16:0, 4-16:1) phospholipase (3-position), mitochondrial membrane | H2O [mitochondrial membrane] + cardiolipin (1-16:1, 2-16:1, 3-16:0, 4-16:1) [mitochondrial membrane] => H+ [mitochondrial membrane] + palmitate [mitochondrial membrane] + monolysocardiolipin (1-16:1, 2-16:1, 4-16:1) [mitochondrial membrane] + fwd efficiency r_2605_enzyme [cytoplasm] | several | 3.5.1.- | CLD1 [YGR110W] | 22345606
CL (1-16:0, 2-16:1, 3-16:0, 4-16:1) phospholipase (3-position), mitochondrial membrane | H2O [mitochondrial membrane] + cardiolipin (1-16:0, 2-16:1, 3-16:0, 4-16:1) [mitochondrial membrane] => H+ [mitochondrial membrane] + palmitate [mitochondrial membrane] + monolysocardiolipin (1-16:0, 2-16:1, 4-16:1) [mitochondrial membrane] + fwd efficiency r_2602_enzyme [cytoplasm] | several | 3.5.1.- | CLD1 [YGR110W] | 22345606
CL synthase (1-16:1, 2-16:1, 3-16:0, 4-16:1), mitochondrial membrane | CDP-diacylglycerol (1-16:1, 2-16:1) [mitochondrial membrane] + phosphatidylglycerol (1-16:0, 2-16:1) [mitochondrial membrane] => 2 H+ [mitochondrial membrane] + CMP [mitochondrial membrane] + cardiolipin (1-16:1, 2-16:1, 3-16:0, 4-16:1) [mitochondrial membrane] + fwd efficiency r_2554_enzyme [cytoplasm] | several | 2.7.8.41 | CRD1 [YDL142C] | 22345606
CL synthase (1-18:0, 2-16:1, 3-16:0, 4-16:1), mitochondrial membrane | CDP-diacylglycerol (1-18:0, 2-16:1) [mitochondrial membrane] + phosphatidylglycerol (1-16:0, 2-16:1) [mitochondrial membrane] => 2 H+ [mitochondrial membrane] + CMP [mitochondrial membrane] + cardiolipin (1-18:0, 2-16:1, 3-16:0, 4-16:1) [mitochondrial membrane] + fwd efficiency r_2560_enzyme [cytoplasm] | several | 2.7.8.41 | CRD1 [YDL142C] | 22345606
CL (1-18:0, 2-16:1, 3-16:0, 4-16:1) phospholipase (1-position), mitochondrial membrane | H2O [mitochondrial membrane] + cardiolipin (1-18:0, 2-16:1, 3-16:0, 4-16:1) [mitochondrial membrane] => H+ [mitochondrial membrane] + monolysocardiolipin (2-16:1, 3-16:0, 4-16:1) [mitochondrial membrane] + stearate [mitochondrial membrane] + fwd efficiency r_2590_enzyme [cytoplasm] | several | 3.5.1.- | CLD1 [YGR110W] | 22345606
CL (1-18:0, 2-16:1, 3-16:0, 4-16:1) phospholipase (3-position), mitochondrial membrane | H2O [mitochondrial membrane] + cardiolipin (1-18:0, 2-16:1, 3-16:0, 4-16:1) [mitochondrial membrane] => H+ [mitochondrial membrane] + palmitate [mitochondrial membrane] + monolysocardiolipin (1-18:0, 2-16:1, 4-16:1) [mitochondrial membrane] + fwd efficiency r_2608_enzyme [cytoplasm] | several | 3.5.1.- | CLD1 [YGR110W] | 22345606
CL synthase (1-18:1, 2-16:1, 3-16:0, 4-16:1), mitochondrial membrane | CDP-diacylglycerol (1-18:1, 2-16:1) [mitochondrial membrane] + phosphatidylglycerol (1-16:0, 2-16:1) [mitochondrial membrane] => 2 H+ [mitochondrial membrane] + CMP [mitochondrial membrane] + cardiolipin (1-18:1, 2-16:1, 3-16:0, 4-16:1) [mitochondrial membrane] + fwd efficiency r_2566_enzyme [cytoplasm] | several | 2.7.8.41 | CRD1 [YDL142C] | 22345606
CL synthase (1-16:0, 2-18:1, 3-16:0, 4-16:1), mitochondrial membrane | CDP-diacylglycerol (1-16:0, 2-18:1) [mitochondrial membrane] + phosphatidylglycerol (1-16:0, 2-16:1) [mitochondrial membrane] => 2 H+ [mitochondrial membrane] + CMP [mitochondrial membrane] + cardiolipin (1-16:0, 2-18:1, 3-16:0, 4-16:1) [mitochondrial membrane] + fwd efficiency r_2572_enzyme [cytoplasm] | several | 2.7.8.41 | CRD1 [YDL142C] | 22345606
CL (1-16:0, 2-18:1, 3-16:0, 4-16:1) phospholipase (1-position), mitochondrial membrane | H2O [mitochondrial membrane] + cardiolipin (1-16:0, 2-18:1, 3-16:0, 4-16:1) [mitochondrial membrane] => H+ [mitochondrial membrane] + palmitate [mitochondrial membrane] + monolysocardiolipin (2-18:1, 3-16:0, 4-16:1) [mitochondrial membrane] + fwd efficiency r_2596_enzyme [cytoplasm] | several | 3.5.1.- | CLD1 [YGR110W] | 22345606
CL (1-16:0, 2-18:1, 3-16:0, 4-16:1) phospholipase (3-position), mitochondrial membrane | H2O [mitochondrial membrane] + cardiolipin (1-16:0, 2-18:1, 3-16:0, 4-16:1) [mitochondrial membrane] => H+ [mitochondrial membrane] + palmitate [mitochondrial membrane] + monolysocardiolipin (1-16:0, 2-18:1, 4-16:1) [mitochondrial membrane] + fwd efficiency r_2614_enzyme [cytoplasm] | several | 3.5.1.- | CLD1 [YGR110W] | 22345606
CL synthase (1-16:1, 2-18:1, 3-16:0, 4-16:1), mitochondrial membrane | CDP-diacylglycerol (1-16:1, 2-18:1) [mitochondrial membrane] + phosphatidylglycerol (1-16:0, 2-16:1) [mitochondrial membrane] => 2 H+ [mitochondrial membrane] + CMP [mitochondrial membrane] + cardiolipin (1-16:1, 2-18:1, 3-16:0, 4-16:1) [mitochondrial membrane] + fwd efficiency r_2578_enzyme [cytoplasm] | several | 2.7.8.41 | CRD1 [YDL142C] | 22345606
PG phospholipase C (1-16:0, 2-16:1), mitochondrial membrane | H2O [mitochondrial membrane] + phosphatidylglycerol (1-16:0, 2-16:1) [mitochondrial membrane] => 2 H+ [mitochondrial membrane] + glycerol 3-phosphate [mitochondrial membrane] + diglyceride (1-16:0, 2-16:1) [mitochondrial membrane] + fwd efficiency r_3098_enzyme [cytoplasm] | several | 3.1.4.- | PGC1 [YPL206C] | 22345606
phosphatidylglycerolphosphate synthase (1-16:1, 2-16:1), mitochondrial membrane | CDP-diacylglycerol (1-16:1, 2-16:1) [mitochondrial membrane] + glycerol 3-phosphate [mitochondrial membrane] => CMP [mitochondrial membrane] + 3-(3-sn-phosphatidyl)-sn-glycerol 1-phosphate (1-16:1, 2-16:1) [mitochondrial membrane] + fwd efficiency r_2537_enzyme [cytoplasm] | several | 2.7.8.5 | PGS1 [YCL004W] | 22345606
PGP phosphatase (1-16:1, 2-16:1), mitochondrial membrane | 3-(3-sn-phosphatidyl)-sn-glycerol 1-phosphate (1-16:1, 2-16:1) [mitochondrial membrane] + H2O [mitochondrial membrane] => 2 H+ [mitochondrial membrane] + phosphate [mitochondrial membrane] + phosphatidylglycerol (1-16:1, 2-16:1) [mitochondrial membrane] + fwd efficiency r_2543_enzyme [cytoplasm] | several | 3.1.3.27 | GEP4 [YHR100C] | 22345606
CL synthase (1-16:0, 2-16:1, 3-16:1, 4-16:1), mitochondrial membrane | CDP-diacylglycerol (1-16:0, 2-16:1) [mitochondrial membrane] + phosphatidylglycerol (1-16:1, 2-16:1) [mitochondrial membrane] => 2 H+ [mitochondrial membrane] + CMP [mitochondrial membrane] + cardiolipin (1-16:0, 2-16:1, 3-16:1, 4-16:1) [mitochondrial membrane] + fwd efficiency r_2549_enzyme [cytoplasm] | several | 2.7.8.41 | CRD1 [YDL142C] | 22345606
CL synthase (1-16:1, 2-16:1, 3-16:1, 4-16:1), mitochondrial membrane | CDP-diacylglycerol (1-16:1, 2-16:1) [mitochondrial membrane] + phosphatidylglycerol (1-16:1, 2-16:1) [mitochondrial membrane] => 2 H+ [mitochondrial membrane] + CMP [mitochondrial membrane] + cardiolipin (1-16:1, 2-16:1, 3-16:1, 4-16:1) [mitochondrial membrane] + fwd efficiency r_2555_enzyme [cytoplasm] | several | 2.7.8.41 | CRD1 [YDL142C] | 22345606
CL synthase (1-18:0, 2-16:1, 3-16:1, 4-16:1), mitochondrial membrane | CDP-diacylglycerol (1-18:0, 2-16:1) [mitochondrial membrane] + phosphatidylglycerol (1-16:1, 2-16:1) [mitochondrial membrane] => 2 H+ [mitochondrial membrane] + CMP [mitochondrial membrane] + cardiolipin (1-18:0, 2-16:1, 3-16:1, 4-16:1) [mitochondrial membrane] + fwd efficiency r_2561_enzyme [cytoplasm] | several | 2.7.8.41 | CRD1 [YDL142C] | 22345606
CL synthase (1-18:1, 2-16:1, 3-16:1, 4-16:1), mitochondrial membrane | CDP-diacylglycerol (1-18:1, 2-16:1) [mitochondrial membrane] + phosphatidylglycerol (1-16:1, 2-16:1) [mitochondrial membrane] => 2 H+ [mitochondrial membrane] + CMP [mitochondrial membrane] + cardiolipin (1-18:1, 2-16:1, 3-16:1, 4-16:1) [mitochondrial membrane] + fwd efficiency r_2567_enzyme [cytoplasm] | several | 2.7.8.41 | CRD1 [YDL142C] | 22345606
CL synthase (1-16:0, 2-18:1, 3-16:1, 4-16:1), mitochondrial membrane | CDP-diacylglycerol (1-16:0, 2-18:1) [mitochondrial membrane] + phosphatidylglycerol (1-16:1, 2-16:1) [mitochondrial membrane] => 2 H+ [mitochondrial membrane] + CMP [mitochondrial membrane] + cardiolipin (1-16:0, 2-18:1, 3-16:1, 4-16:1) [mitochondrial membrane] + fwd efficiency r_2573_enzyme [cytoplasm] | several | 2.7.8.41 | CRD1 [YDL142C] | 22345606
CL synthase (1-16:1, 2-18:1, 3-16:1, 4-16:1), mitochondrial membrane | CDP-diacylglycerol (1-16:1, 2-18:1) [mitochondrial membrane] + phosphatidylglycerol (1-16:1, 2-16:1) [mitochondrial membrane] => 2 H+ [mitochondrial membrane] + CMP [mitochondrial membrane] + cardiolipin (1-16:1, 2-18:1, 3-16:1, 4-16:1) [mitochondrial membrane] + fwd efficiency r_2579_enzyme [cytoplasm] | several | 2.7.8.41 | CRD1 [YDL142C] | 22345606
PG phospholipase C (1-16:1, 2-16:1), mitochondrial membrane | H2O [mitochondrial membrane] + phosphatidylglycerol (1-16:1, 2-16:1) [mitochondrial membrane] => 2 H+ [mitochondrial membrane] + glycerol 3-phosphate [mitochondrial membrane] + diglyceride (1-16:1, 2-16:1) [mitochondrial membrane] + fwd efficiency r_3099_enzyme [cytoplasm] | several | 3.1.4.- | PGC1 [YPL206C] | 22345606
phosphatidylglycerolphosphate synthase (1-18:0, 2-16:1), mitochondrial membrane | CDP-diacylglycerol (1-18:0, 2-16:1) [mitochondrial membrane] + glycerol 3-phosphate [mitochondrial membrane] => CMP [mitochondrial membrane] + 3-(3-sn-phosphatidyl)-sn-glycerol 1-phosphate (1-18:0, 2-16:1) [mitochondrial membrane] + fwd efficiency r_2538_enzyme [cytoplasm] | several | 2.7.8.5 | PGS1 [YCL004W] | 22345606
PGP phosphatase (1-18:0, 2-16:1), mitochondrial membrane | 3-(3-sn-phosphatidyl)-sn-glycerol 1-phosphate (1-18:0, 2-16:1) [mitochondrial membrane] + H2O [mitochondrial membrane] => 2 H+ [mitochondrial membrane] + phosphate [mitochondrial membrane] + phosphatidylglycerol (1-18:0, 2-16:1) [mitochondrial membrane] + fwd efficiency r_2544_enzyme [cytoplasm] | several | 3.1.3.27 | GEP4 [YHR100C] | 22345606
CL synthase (1-16:0, 2-16:1, 3-18:0, 4-16:1), mitochondrial membrane | CDP-diacylglycerol (1-16:0, 2-16:1) [mitochondrial membrane] + phosphatidylglycerol (1-18:0, 2-16:1) [mitochondrial membrane] => 2 H+ [mitochondrial membrane] + CMP [mitochondrial membrane] + cardiolipin (1-16:0, 2-16:1, 3-18:0, 4-16:1) [mitochondrial membrane] + fwd efficiency r_2550_enzyme [cytoplasm] | several | 2.7.8.41 | CRD1 [YDL142C] | 22345606
CL (1-16:0, 2-16:1, 3-18:0, 4-16:1) phospholipase (1-position), mitochondrial membrane | H2O [mitochondrial membrane] + cardiolipin (1-16:0, 2-16:1, 3-18:0, 4-16:1) [mitochondrial membrane] => H+ [mitochondrial membrane] + palmitate [mitochondrial membrane] + monolysocardiolipin (2-16:1, 3-18:0, 4-16:1) [mitochondrial membrane] + fwd efficiency r_2586_enzyme [cytoplasm] | several | 3.5.1.- | CLD1 [YGR110W] | 22345606
CL (1-16:0, 2-16:1, 3-18:0, 4-16:1) phospholipase (3-position), mitochondrial membrane | H2O [mitochondrial membrane] + cardiolipin (1-16:0, 2-16:1, 3-18:0, 4-16:1) [mitochondrial membrane] => H+ [mitochondrial membrane] + stearate [mitochondrial membrane] + monolysocardiolipin (1-16:0, 2-16:1, 4-16:1) [mitochondrial membrane] + fwd efficiency r_2603_enzyme [cytoplasm] | several | 3.5.1.- | CLD1 [YGR110W] | 22345606
CL synthase (1-16:1, 2-16:1, 3-18:0, 4-16:1), mitochondrial membrane | CDP-diacylglycerol (1-16:1, 2-16:1) [mitochondrial membrane] + phosphatidylglycerol (1-18:0, 2-16:1) [mitochondrial membrane] => 2 H+ [mitochondrial membrane] + CMP [mitochondrial membrane] + cardiolipin (1-16:1, 2-16:1, 3-18:0, 4-16:1) [mitochondrial membrane] + fwd efficiency r_2556_enzyme [cytoplasm] | several | 2.7.8.41 | CRD1 [YDL142C] | 22345606
CL synthase (1-18:0, 2-16:1, 3-18:0, 4-16:1), mitochondrial membrane | CDP-diacylglycerol (1-18:0, 2-16:1) [mitochondrial membrane] + phosphatidylglycerol (1-18:0, 2-16:1) [mitochondrial membrane] => 2 H+ [mitochondrial membrane] + CMP [mitochondrial membrane] + cardiolipin (1-18:0, 2-16:1, 3-18:0, 4-16:1) [mitochondrial membrane] + fwd efficiency r_2562_enzyme [cytoplasm] | several | 2.7.8.41 | CRD1 [YDL142C] | 22345606
CL (1-18:0, 2-16:1, 3-18:0, 4-16:1) phospholipase (1-position), mitochondrial membrane | H2O [mitochondrial membrane] + cardiolipin (1-18:0, 2-16:1, 3-18:0, 4-16:1) [mitochondrial membrane] => H+ [mitochondrial membrane] + monolysocardiolipin (2-16:1, 3-18:0, 4-16:1) [mitochondrial membrane] + stearate [mitochondrial membrane] + fwd efficiency r_2592_enzyme [cytoplasm] | several | 3.5.1.- | CLD1 [YGR110W] | 22345606
CL (1-18:0, 2-16:1, 3-18:0, 4-16:1) phospholipase (3-position), mitochondrial membrane | H2O [mitochondrial membrane] + cardiolipin (1-18:0, 2-16:1, 3-18:0, 4-16:1) [mitochondrial membrane] => H+ [mitochondrial membrane] + stearate [mitochondrial membrane] + monolysocardiolipin (1-18:0, 2-16:1, 4-16:1) [mitochondrial membrane] + fwd efficiency r_2609_enzyme [cytoplasm] | several | 3.5.1.- | CLD1 [YGR110W] | 22345606
CL synthase (1-18:1, 2-16:1, 3-18:0, 4-16:1), mitochondrial membrane | CDP-diacylglycerol (1-18:1, 2-16:1) [mitochondrial membrane] + phosphatidylglycerol (1-18:0, 2-16:1) [mitochondrial membrane] => 2 H+ [mitochondrial membrane] + CMP [mitochondrial membrane] + cardiolipin (1-18:1, 2-16:1, 3-18:0, 4-16:1) [mitochondrial membrane] + fwd efficiency r_2568_enzyme [cytoplasm] | several | 2.7.8.41 | CRD1 [YDL142C] | 22345606
CL synthase (1-16:0, 2-18:1, 3-18:0, 4-16:1), mitochondrial membrane | CDP-diacylglycerol (1-16:0, 2-18:1) [mitochondrial membrane] + phosphatidylglycerol (1-18:0, 2-16:1) [mitochondrial membrane] => 2 H+ [mitochondrial membrane] + CMP [mitochondrial membrane] + cardiolipin (1-16:0, 2-18:1, 3-18:0, 4-16:1) [mitochondrial membrane] + fwd efficiency r_2574_enzyme [cytoplasm] | several | 2.7.8.41 | CRD1 [YDL142C] | 22345606
CL (1-16:0, 2-18:1, 3-18:0, 4-16:1) phospholipase (1-position), mitochondrial membrane | H2O [mitochondrial membrane] + cardiolipin (1-16:0, 2-18:1, 3-18:0, 4-16:1) [mitochondrial membrane] => H+ [mitochondrial membrane] + palmitate [mitochondrial membrane] + monolysocardiolipin (2-18:1, 3-18:0, 4-16:1) [mitochondrial membrane] + fwd efficiency r_2598_enzyme [cytoplasm] | several | 3.5.1.- | CLD1 [YGR110W] | 22345606
CL (1-16:0, 2-18:1, 3-18:0, 4-16:1) phospholipase (3-position), mitochondrial membrane | H2O [mitochondrial membrane] + cardiolipin (1-16:0, 2-18:1, 3-18:0, 4-16:1) [mitochondrial membrane] => H+ [mitochondrial membrane] + stearate [mitochondrial membrane] + monolysocardiolipin (1-16:0, 2-18:1, 4-16:1) [mitochondrial membrane] + fwd efficiency r_2615_enzyme [cytoplasm] | several | 3.5.1.- | CLD1 [YGR110W] | 22345606
CL synthase (1-16:1, 2-18:1, 3-18:0, 4-16:1), mitochondrial membrane | CDP-diacylglycerol (1-16:1, 2-18:1) [mitochondrial membrane] + phosphatidylglycerol (1-18:0, 2-16:1) [mitochondrial membrane] => 2 H+ [mitochondrial membrane] + CMP [mitochondrial membrane] + cardiolipin (1-16:1, 2-18:1, 3-18:0, 4-16:1) [mitochondrial membrane] + fwd efficiency r_2580_enzyme [cytoplasm] | several | 2.7.8.41 | CRD1 [YDL142C] | 22345606
PG phospholipase C (1-18:0, 2-16:1), mitochondrial membrane | H2O [mitochondrial membrane] + phosphatidylglycerol (1-18:0, 2-16:1) [mitochondrial membrane] => 2 H+ [mitochondrial membrane] + glycerol 3-phosphate [mitochondrial membrane] + diglyceride (1-18:0, 2-16:1) [mitochondrial membrane] + fwd efficiency r_3100_enzyme [cytoplasm] | several | 3.1.4.- | PGC1 [YPL206C] | 22345606
phosphatidylglycerolphosphate synthase (1-18:1, 2-16:1), mitochondrial membrane | CDP-diacylglycerol (1-18:1, 2-16:1) [mitochondrial membrane] + glycerol 3-phosphate [mitochondrial membrane] => CMP [mitochondrial membrane] + 3-(3-sn-phosphatidyl)-sn-glycerol 1-phosphate (1-18:1, 2-16:1) [mitochondrial membrane] + fwd efficiency r_2539_enzyme [cytoplasm] | several | 2.7.8.5 | PGS1 [YCL004W] | 22345606
PGP phosphatase (1-18:1, 2-16:1), mitochondrial membrane | 3-(3-sn-phosphatidyl)-sn-glycerol 1-phosphate (1-18:1, 2-16:1) [mitochondrial membrane] + H2O [mitochondrial membrane] => 2 H+ [mitochondrial membrane] + phosphate [mitochondrial membrane] + phosphatidylglycerol (1-18:1, 2-16:1) [mitochondrial membrane] + fwd efficiency r_2545_enzyme [cytoplasm] | several | 3.1.3.27 | GEP4 [YHR100C] | 22345606
CL synthase (1-16:0, 2-16:1, 3-18:1, 4-16:1), mitochondrial membrane | CDP-diacylglycerol (1-16:0, 2-16:1) [mitochondrial membrane] + phosphatidylglycerol (1-18:1, 2-16:1) [mitochondrial membrane] => 2 H+ [mitochondrial membrane] + CMP [mitochondrial membrane] + cardiolipin (1-16:0, 2-16:1, 3-18:1, 4-16:1) [mitochondrial membrane] + fwd efficiency r_2551_enzyme [cytoplasm] | several | 2.7.8.41 | CRD1 [YDL142C] | 22345606
CL synthase (1-16:1, 2-16:1, 3-18:1, 4-16:1), mitochondrial membrane | CDP-diacylglycerol (1-16:1, 2-16:1) [mitochondrial membrane] + phosphatidylglycerol (1-18:1, 2-16:1) [mitochondrial membrane] => 2 H+ [mitochondrial membrane] + CMP [mitochondrial membrane] + cardiolipin (1-16:1, 2-16:1, 3-18:1, 4-16:1) [mitochondrial membrane] + fwd efficiency r_2557_enzyme [cytoplasm] | several | 2.7.8.41 | CRD1 [YDL142C] | 22345606
CL synthase (1-18:0, 2-16:1, 3-18:1, 4-16:1), mitochondrial membrane | CDP-diacylglycerol (1-18:0, 2-16:1) [mitochondrial membrane] + phosphatidylglycerol (1-18:1, 2-16:1) [mitochondrial membrane] => 2 H+ [mitochondrial membrane] + CMP [mitochondrial membrane] + cardiolipin (1-18:0, 2-16:1, 3-18:1, 4-16:1) [mitochondrial membrane] + fwd efficiency r_2563_enzyme [cytoplasm] | several | 2.7.8.41 | CRD1 [YDL142C] | 22345606
CL synthase (1-18:1, 2-16:1, 3-18:1, 4-16:1), mitochondrial membrane | CDP-diacylglycerol (1-18:1, 2-16:1) [mitochondrial membrane] + phosphatidylglycerol (1-18:1, 2-16:1) [mitochondrial membrane] => 2 H+ [mitochondrial membrane] + CMP [mitochondrial membrane] + cardiolipin (1-18:1, 2-16:1, 3-18:1, 4-16:1) [mitochondrial membrane] + fwd efficiency r_2569_enzyme [cytoplasm] | several | 2.7.8.41 | CRD1 [YDL142C] | 22345606
CL synthase (1-16:0, 2-18:1, 3-18:1, 4-16:1), mitochondrial membrane | CDP-diacylglycerol (1-16:0, 2-18:1) [mitochondrial membrane] + phosphatidylglycerol (1-18:1, 2-16:1) [mitochondrial membrane] => 2 H+ [mitochondrial membrane] + CMP [mitochondrial membrane] + cardiolipin (1-16:0, 2-18:1, 3-18:1, 4-16:1) [mitochondrial membrane] + fwd efficiency r_2575_enzyme [cytoplasm] | several | 2.7.8.41 | CRD1 [YDL142C] | 22345606
CL synthase (1-16:1, 2-18:1, 3-18:1, 4-16:1), mitochondrial membrane | CDP-diacylglycerol (1-16:1, 2-18:1) [mitochondrial membrane] + phosphatidylglycerol (1-18:1, 2-16:1) [mitochondrial membrane] => 2 H+ [mitochondrial membrane] + CMP [mitochondrial membrane] + cardiolipin (1-16:1, 2-18:1, 3-18:1, 4-16:1) [mitochondrial membrane] + fwd efficiency r_2581_enzyme [cytoplasm] | several | 2.7.8.41 | CRD1 [YDL142C] | 22345606
PG phospholipase C (1-18:1, 2-16:1), mitochondrial membrane | H2O [mitochondrial membrane] + phosphatidylglycerol (1-18:1, 2-16:1) [mitochondrial membrane] => 2 H+ [mitochondrial membrane] + glycerol 3-phosphate [mitochondrial membrane] + diglyceride (1-18:1, 2-16:1) [mitochondrial membrane] + fwd efficiency r_3101_enzyme [cytoplasm] | several | 3.1.4.- | PGC1 [YPL206C] | 22345606
phosphatidylglycerolphosphate synthase (1-16:0, 2-18:1), mitochondrial membrane | CDP-diacylglycerol (1-16:0, 2-18:1) [mitochondrial membrane] + glycerol 3-phosphate [mitochondrial membrane] => CMP [mitochondrial membrane] + 3-(3-sn-phosphatidyl)-sn-glycerol 1-phosphate (1-16:0, 2-18:1) [mitochondrial membrane] + fwd efficiency r_2540_enzyme [cytoplasm] | several | 2.7.8.5 | PGS1 [YCL004W] | 22345606
PGP phosphatase (1-16:0, 2-18:1), mitochondrial membrane | 3-(3-sn-phosphatidyl)-sn-glycerol 1-phosphate (1-16:0, 2-18:1) [mitochondrial membrane] + H2O [mitochondrial membrane] => 2 H+ [mitochondrial membrane] + phosphate [mitochondrial membrane] + phosphatidylglycerol (1-16:0, 2-18:1) [mitochondrial membrane] + fwd efficiency r_2546_enzyme [cytoplasm] | several | 3.1.3.27 | GEP4 [YHR100C] | 22345606
CL synthase (1-16:0, 2-16:1, 3-16:0, 4-18:1), mitochondrial membrane | CDP-diacylglycerol (1-16:0, 2-16:1) [mitochondrial membrane] + phosphatidylglycerol (1-16:0, 2-18:1) [mitochondrial membrane] => 2 H+ [mitochondrial membrane] + CMP [mitochondrial membrane] + cardiolipin (1-16:0, 2-16:1, 3-16:0, 4-18:1) [mitochondrial membrane] + fwd efficiency r_2552_enzyme [cytoplasm] | several | 2.7.8.41 | CRD1 [YDL142C] | 22345606
CL (1-16:0, 2-16:1, 3-16:0, 4-18:1) phospholipase (1-position), mitochondrial membrane | H2O [mitochondrial membrane] + cardiolipin (1-16:0, 2-16:1, 3-16:0, 4-18:1) [mitochondrial membrane] => H+ [mitochondrial membrane] + palmitate [mitochondrial membrane] + monolysocardiolipin (2-16:1, 3-16:0, 4-18:1) [mitochondrial membrane] + fwd efficiency r_2588_enzyme [cytoplasm] | several | 3.5.1.- | CLD1 [YGR110W] | 22345606
CL (1-16:0, 2-16:1, 3-16:0, 4-18:1) phospholipase (3-position), mitochondrial membrane | H2O [mitochondrial membrane] + cardiolipin (1-16:0, 2-16:1, 3-16:0, 4-18:1) [mitochondrial membrane] => H+ [mitochondrial membrane] + palmitate [mitochondrial membrane] + monolysocardiolipin (1-16:0, 2-16:1, 4-18:1) [mitochondrial membrane] + fwd efficiency r_2604_enzyme [cytoplasm] | several | 3.5.1.- | CLD1 [YGR110W] | 22345606
CL synthase (1-16:1, 2-16:1, 3-16:0, 4-18:1), mitochondrial membrane | CDP-diacylglycerol (1-16:1, 2-16:1) [mitochondrial membrane] + phosphatidylglycerol (1-16:0, 2-18:1) [mitochondrial membrane] => 2 H+ [mitochondrial membrane] + CMP [mitochondrial membrane] + cardiolipin (1-16:1, 2-16:1, 3-16:0, 4-18:1) [mitochondrial membrane] + fwd efficiency r_2558_enzyme [cytoplasm] | several | 2.7.8.41 | CRD1 [YDL142C] | 22345606
CL synthase (1-18:0, 2-16:1, 3-16:0, 4-18:1), mitochondrial membrane | CDP-diacylglycerol (1-18:0, 2-16:1) [mitochondrial membrane] + phosphatidylglycerol (1-16:0, 2-18:1) [mitochondrial membrane] => 2 H+ [mitochondrial membrane] + CMP [mitochondrial membrane] + cardiolipin (1-18:0, 2-16:1, 3-16:0, 4-18:1) [mitochondrial membrane] + fwd efficiency r_2564_enzyme [cytoplasm] | several | 2.7.8.41 | CRD1 [YDL142C] | 22345606
CL (1-18:0, 2-16:1, 3-16:0, 4-18:1) phospholipase (1-position), mitochondrial membrane | H2O [mitochondrial membrane] + cardiolipin (1-18:0, 2-16:1, 3-16:0, 4-18:1) [mitochondrial membrane] => H+ [mitochondrial membrane] + monolysocardiolipin (2-16:1, 3-16:0, 4-18:1) [mitochondrial membrane] + stearate [mitochondrial membrane] + fwd efficiency r_2594_enzyme [cytoplasm] | several | 3.5.1.- | CLD1 [YGR110W] | 22345606
CL (1-18:0, 2-16:1, 3-16:0, 4-18:1) phospholipase (3-position), mitochondrial membrane | H2O [mitochondrial membrane] + cardiolipin (1-18:0, 2-16:1, 3-16:0, 4-18:1) [mitochondrial membrane] => H+ [mitochondrial membrane] + palmitate [mitochondrial membrane] + monolysocardiolipin (1-18:0, 2-16:1, 4-18:1) [mitochondrial membrane] + fwd efficiency r_2610_enzyme [cytoplasm] | several | 3.5.1.- | CLD1 [YGR110W] | 22345606
CL synthase (1-18:1, 2-16:1, 3-16:0, 4-18:1), mitochondrial membrane | CDP-diacylglycerol (1-18:1, 2-16:1) [mitochondrial membrane] + phosphatidylglycerol (1-16:0, 2-18:1) [mitochondrial membrane] => 2 H+ [mitochondrial membrane] + CMP [mitochondrial membrane] + cardiolipin (1-18:1, 2-16:1, 3-16:0, 4-18:1) [mitochondrial membrane] + fwd efficiency r_2570_enzyme [cytoplasm] | several | 2.7.8.41 | CRD1 [YDL142C] | 22345606
CL synthase (1-16:0, 2-18:1, 3-16:0, 4-18:1), mitochondrial membrane | CDP-diacylglycerol (1-16:0, 2-18:1) [mitochondrial membrane] + phosphatidylglycerol (1-16:0, 2-18:1) [mitochondrial membrane] => 2 H+ [mitochondrial membrane] + CMP [mitochondrial membrane] + cardiolipin (1-16:0, 2-18:1, 3-16:0, 4-18:1) [mitochondrial membrane] + fwd efficiency r_2576_enzyme [cytoplasm] | several | 2.7.8.41 | CRD1 [YDL142C] | 22345606
CL (1-16:0, 2-18:1, 3-16:0, 4-18:1) phospholipase (1-position), mitochondrial membrane | H2O [mitochondrial membrane] + cardiolipin (1-16:0, 2-18:1, 3-16:0, 4-18:1) [mitochondrial membrane] => H+ [mitochondrial membrane] + palmitate [mitochondrial membrane] + monolysocardiolipin (2-18:1, 3-16:0, 4-18:1) [mitochondrial membrane] + fwd efficiency r_2600_enzyme [cytoplasm] | several | 3.5.1.- | CLD1 [YGR110W] | 22345606
CL (1-16:0, 2-18:1, 3-16:0, 4-18:1) phospholipase (3-position), mitochondrial membrane | H2O [mitochondrial membrane] + cardiolipin (1-16:0, 2-18:1, 3-16:0, 4-18:1) [mitochondrial membrane] => H+ [mitochondrial membrane] + palmitate [mitochondrial membrane] + monolysocardiolipin (1-16:0, 2-18:1, 4-18:1) [mitochondrial membrane] + fwd efficiency r_2616_enzyme [cytoplasm] | several | 3.5.1.- | CLD1 [YGR110W] | 22345606
CL synthase (1-16:1, 2-18:1, 3-16:0, 4-18:1), mitochondrial membrane | CDP-diacylglycerol (1-16:1, 2-18:1) [mitochondrial membrane] + phosphatidylglycerol (1-16:0, 2-18:1) [mitochondrial membrane] => 2 H+ [mitochondrial membrane] + CMP [mitochondrial membrane] + cardiolipin (1-16:1, 2-18:1, 3-16:0, 4-18:1) [mitochondrial membrane] + fwd efficiency r_2582_enzyme [cytoplasm] | several | 2.7.8.41 | CRD1 [YDL142C] | 22345606
PG phospholipase C (1-16:0, 2-18:1), mitochondrial membrane | H2O [mitochondrial membrane] + phosphatidylglycerol (1-16:0, 2-18:1) [mitochondrial membrane] => 2 H+ [mitochondrial membrane] + glycerol 3-phosphate [mitochondrial membrane] + diglyceride (1-16:0, 2-18:1) [mitochondrial membrane] + fwd efficiency r_3102_enzyme [cytoplasm] | several | 3.1.4.- | PGC1 [YPL206C] | 22345606
phosphatidylglycerolphosphate synthase (1-16:1, 2-18:1), mitochondrial membrane | CDP-diacylglycerol (1-16:1, 2-18:1) [mitochondrial membrane] + glycerol 3-phosphate [mitochondrial membrane] => CMP [mitochondrial membrane] + 3-(3-sn-phosphatidyl)-sn-glycerol 1-phosphate (1-16:1, 2-18:1) [mitochondrial membrane] + fwd efficiency r_2541_enzyme [cytoplasm] | several | 2.7.8.5 | PGS1 [YCL004W] | 22345606
PGP phosphatase (1-16:1, 2-18:1), mitochondrial membrane | 3-(3-sn-phosphatidyl)-sn-glycerol 1-phosphate (1-16:1, 2-18:1) [mitochondrial membrane] + H2O [mitochondrial membrane] => 2 H+ [mitochondrial membrane] + phosphate [mitochondrial membrane] + phosphatidylglycerol (1-16:1, 2-18:1) [mitochondrial membrane] + fwd efficiency r_2547_enzyme [cytoplasm] | several | 3.1.3.27 | GEP4 [YHR100C] | 22345606
CL synthase (1-16:0, 2-16:1, 3-16:1, 4-18:1), mitochondrial membrane | CDP-diacylglycerol (1-16:0, 2-16:1) [mitochondrial membrane] + phosphatidylglycerol (1-16:1, 2-18:1) [mitochondrial membrane] => 2 H+ [mitochondrial membrane] + CMP [mitochondrial membrane] + cardiolipin (1-16:0, 2-16:1, 3-16:1, 4-18:1) [mitochondrial membrane] + fwd efficiency r_2553_enzyme [cytoplasm] | several | 2.7.8.41 | CRD1 [YDL142C] | 22345606
CL synthase (1-16:1, 2-16:1, 3-16:1, 4-18:1), mitochondrial membrane | CDP-diacylglycerol (1-16:1, 2-16:1) [mitochondrial membrane] + phosphatidylglycerol (1-16:1, 2-18:1) [mitochondrial membrane] => 2 H+ [mitochondrial membrane] + CMP [mitochondrial membrane] + cardiolipin (1-16:1, 2-16:1, 3-16:1, 4-18:1) [mitochondrial membrane] + fwd efficiency r_2559_enzyme [cytoplasm] | several | 2.7.8.41 | CRD1 [YDL142C] | 22345606
CL synthase (1-18:0, 2-16:1, 3-16:1, 4-18:1), mitochondrial membrane | CDP-diacylglycerol (1-18:0, 2-16:1) [mitochondrial membrane] + phosphatidylglycerol (1-16:1, 2-18:1) [mitochondrial membrane] => 2 H+ [mitochondrial membrane] + CMP [mitochondrial membrane] + cardiolipin (1-18:0, 2-16:1, 3-16:1, 4-18:1) [mitochondrial membrane] + fwd efficiency r_2565_enzyme [cytoplasm] | several | 2.7.8.41 | CRD1 [YDL142C] | 22345606
CL synthase (1-18:1, 2-16:1, 3-16:1, 4-18:1), mitochondrial membrane | CDP-diacylglycerol (1-18:1, 2-16:1) [mitochondrial membrane] + phosphatidylglycerol (1-16:1, 2-18:1) [mitochondrial membrane] => 2 H+ [mitochondrial membrane] + CMP [mitochondrial membrane] + cardiolipin (1-18:1, 2-16:1, 3-16:1, 4-18:1) [mitochondrial membrane] + fwd efficiency r_2571_enzyme [cytoplasm] | several | 2.7.8.41 | CRD1 [YDL142C] | 22345606
CL synthase (1-16:0, 2-18:1, 3-16:1, 4-18:1), mitochondrial membrane | CDP-diacylglycerol (1-16:0, 2-18:1) [mitochondrial membrane] + phosphatidylglycerol (1-16:1, 2-18:1) [mitochondrial membrane] => 2 H+ [mitochondrial membrane] + CMP [mitochondrial membrane] + cardiolipin (1-16:0, 2-18:1, 3-16:1, 4-18:1) [mitochondrial membrane] + fwd efficiency r_2577_enzyme [cytoplasm] | several | 2.7.8.41 | CRD1 [YDL142C] | 22345606
CL synthase (1-16:1, 2-18:1, 3-16:1, 4-18:1), mitochondrial membrane | CDP-diacylglycerol (1-16:1, 2-18:1) [mitochondrial membrane] + phosphatidylglycerol (1-16:1, 2-18:1) [mitochondrial membrane] => 2 H+ [mitochondrial membrane] + CMP [mitochondrial membrane] + cardiolipin (1-16:1, 2-18:1, 3-16:1, 4-18:1) [mitochondrial membrane] + fwd efficiency r_2583_enzyme [cytoplasm] | several | 2.7.8.41 | CRD1 [YDL142C] | 22345606
PG phospholipase C (1-16:1, 2-18:1), mitochondrial membrane | H2O [mitochondrial membrane] + phosphatidylglycerol (1-16:1, 2-18:1) [mitochondrial membrane] => 2 H+ [mitochondrial membrane] + glycerol 3-phosphate [mitochondrial membrane] + diglyceride (1-16:1, 2-18:1) [mitochondrial membrane] + fwd efficiency r_3103_enzyme [cytoplasm] | several | 3.1.4.- | PGC1 [YPL206C] | 22345606
CDP-diacylglycerol synthase (1-16:1, 2-16:1), mitochondrial membrane | CTP [mitochondrial membrane] + H+ [mitochondrial membrane] + phosphatidate (1-16:1, 2-16:1) [mitochondrial membrane] + rev efficiency r_2441_enzyme [cytoplasm] <=> diphosphate [mitochondrial membrane] + CDP-diacylglycerol (1-16:1, 2-16:1) [mitochondrial membrane] + fwd efficiency r_2441_enzyme [cytoplasm] | several | 2.7.7.41 | TAM41 [YGR046W] | 22345606
CDP-diacylglycerol synthase (1-18:0, 2-16:1), mitochondrial membrane | CTP [mitochondrial membrane] + H+ [mitochondrial membrane] + phosphatidate (1-18:0, 2-16:1) [mitochondrial membrane] + rev efficiency r_2442_enzyme [cytoplasm] <=> diphosphate [mitochondrial membrane] + CDP-diacylglycerol (1-18:0, 2-16:1) [mitochondrial membrane] + fwd efficiency r_2442_enzyme [cytoplasm] | several | 2.7.7.41 | TAM41 [YGR046W] | 22345606
CDP-diacylglycerol synthase (1-18:1, 2-16:1), mitochondrial membrane | CTP [mitochondrial membrane] + H+ [mitochondrial membrane] + phosphatidate (1-18:1, 2-16:1) [mitochondrial membrane] + rev efficiency r_2443_enzyme [cytoplasm] <=> diphosphate [mitochondrial membrane] + CDP-diacylglycerol (1-18:1, 2-16:1) [mitochondrial membrane] + fwd efficiency r_2443_enzyme [cytoplasm] | several | 2.7.7.41 | TAM41 [YGR046W] | 22345606
CDP-diacylglycerol synthase (1-16:0, 2-18:1), mitochondrial membrane | CTP [mitochondrial membrane] + H+ [mitochondrial membrane] + phosphatidate (1-16:0, 2-18:1) [mitochondrial membrane] + rev efficiency r_2444_enzyme [cytoplasm] <=> diphosphate [mitochondrial membrane] + CDP-diacylglycerol (1-16:0, 2-18:1) [mitochondrial membrane] + fwd efficiency r_2444_enzyme [cytoplasm] | several | 2.7.7.41 | TAM41 [YGR046W] | 22345606
CDP-diacylglycerol synthase (1-16:1, 2-18:1), mitochondrial membrane | CTP [mitochondrial membrane] + H+ [mitochondrial membrane] + phosphatidate (1-16:1, 2-18:1) [mitochondrial membrane] + rev efficiency r_2445_enzyme [cytoplasm] <=> diphosphate [mitochondrial membrane] + CDP-diacylglycerol (1-16:1, 2-18:1) [mitochondrial membrane] + fwd efficiency r_2445_enzyme [cytoplasm] | several | 2.7.7.41 | TAM41 [YGR046W] | 22345606
lysoPI acyltransferase (1-18:0, 2-16:1), ER membrane | stearoyl-CoA [endoplasmic reticulum membrane] + sn-2-acyl-1-lysophosphatidylinositol (16:1) [endoplasmic reticulum membrane] + rev efficiency r_2462_enzyme [cytoplasm] <=> CoA [endoplasmic reticulum membrane] + 1-phosphatidyl-1D-myo-inositol (1-18:0, 2-16:1) [endoplasmic reticulum membrane] + fwd efficiency r_2462_enzyme [cytoplasm] | several | 2.3.-.- | CST26 [YBR042C] | 22345606
lysoPI acyltransferase (1-18:0, 2-18:1), ER membrane | stearoyl-CoA [endoplasmic reticulum membrane] + sn-2-acyl-1-lysophosphatidylinositol (18:1) [endoplasmic reticulum membrane] + rev efficiency r_2463_enzyme [cytoplasm] <=> CoA [endoplasmic reticulum membrane] + 1-phosphatidyl-1D-myo-inositol (1-18:0, 2-18:1) [endoplasmic reticulum membrane] + fwd efficiency r_2463_enzyme [cytoplasm] | several | 2.3.-.- | CST26 [YBR042C] | 22345606
PS decarboxylase (1-16:0, 2-16:1), mitochondrial membrane | phosphatidyl-L-serine (1-16:0, 2-16:1) [mitochondrial membrane] => CO2 [mitochondrial membrane] + phosphatidylethanolamine (1-16:0, 2-16:1) [mitochondrial membrane] + fwd efficiency r_2464_enzyme [cytoplasm] | several | 4.1.1.65 | PSD1 [YNL169C] | 22345606
PS decarboxylase (1-16:1, 2-16:1), mitochondrial membrane | phosphatidyl-L-serine (1-16:1, 2-16:1) [mitochondrial membrane] => CO2 [mitochondrial membrane] + phosphatidylethanolamine (1-16:1, 2-16:1) [mitochondrial membrane] + fwd efficiency r_2465_enzyme [cytoplasm] | several | 4.1.1.65 | PSD1 [YNL169C] | 22345606
PS decarboxylase (1-18:0, 2-16:1), mitochondrial membrane | phosphatidyl-L-serine (1-18:0, 2-16:1) [mitochondrial membrane] => CO2 [mitochondrial membrane] + phosphatidylethanolamine (1-18:0, 2-16:1) [mitochondrial membrane] + fwd efficiency r_2466_enzyme [cytoplasm] | several | 4.1.1.65 | PSD1 [YNL169C] | 22345606
PS decarboxylase (1-18:1, 2-16:1), mitochondrial membrane | phosphatidyl-L-serine (1-18:1, 2-16:1) [mitochondrial membrane] => CO2 [mitochondrial membrane] + phosphatidylethanolamine (1-18:1, 2-16:1) [mitochondrial membrane] + fwd efficiency r_2467_enzyme [cytoplasm] | several | 4.1.1.65 | PSD1 [YNL169C] | 22345606
PS decarboxylase (1-16:0, 2-18:1), mitochondrial membrane | phosphatidyl-L-serine (1-16:0, 2-18:1) [mitochondrial membrane] => CO2 [mitochondrial membrane] + phosphatidylethanolamine (1-16:0, 2-18:1) [mitochondrial membrane] + fwd efficiency r_2468_enzyme [cytoplasm] | several | 4.1.1.65 | PSD1 [YNL169C] | 22345606

Subsystem: Glycerophospholipid metabolism